De Novo Triacylglycerol Biosynthesis TG(i-21:0/i-12:0/17:0) (SMP0041236, PW042140)

Organism: Homo sapiens
Category: Metabolic

Summary:
A triglyceride (TG, triacylglycerol, TAG, or triacylglyceride) is an ester derived from glycerol and three fatty acids. Triglycerides are the main constituents of body fat in humans and other animals, as well as vegetable fat. They are also present in the blood to enable the bidirectional transference of adipose fat and blood glucose from the liver, and are a major component of human skin oils. (Wikipedia) De novo biosynthesis of triglycerides is also known as the phosphatidic acid pathway, and it is mainly associated with the liver and adipose tissue. All membrane-localized enzymes are coloured dark green in the image. First, dihydroxyacetone phosphate (or glycerone phosphate) from glycolysis is used by the cytosolic enzyme glycerol-3-phosphate dehydrogenase [NAD(+)] to synthesize sn-glycerol 3-phosphate. Second, the mitochondrial outer membrane enzyme glycerol-3-phosphate acyltransferase esterifies an acyl-group to the sn-1 position of sn-glycerol 3-phosphate to form 1-acyl-sn-glycerol 3-phosphate (lysophosphatidic acid or LPA). The next three steps are localized to the endoplasmic reticulum membrane. The enzyme 1-acyl-sn-glycerol-3-phosphate acyltransferase converts LPA into phosphatidic acid (1,2-diacyl-sn-glycerol 3-phosphate) by esterifying an acyl-group to the sn-2 position of the glycerol backbone. Next, magnesium-dependent phosphatidate phosphatase catalyzes the conversion of phosphatidic acid into diacylglycerol. Last, the enzyme diacylglycerol O-acyltransferase synthesizes triacylglycerol from diacylglycerol and a fatty acyl-CoA.

Proteins:
Glycerol-3-phosphate acyltransferase 1, mitochondrial (GPAM, Q9HCL2); Glycerol-3-phosphate dehydrogenase [NAD(+)], cytoplasmic (GPD1, P21695); 1-acyl-sn-glycerol-3-phosphate acyltransferase alpha (AGPAT1, Q99943); Diacylglycerol O-acyltransferase 1 (DGAT1, O75907); Phosphatidate phosphatase LPIN1 (LPIN1, Q14693)

Metabolites:
Coenzyme A; DG(i-21:0/i-12:0/0:0); Dihydroxyacetone phosphate; Glycerol 3-phosphate; Heptadecanoyl-CoA; Hydrogen Ion; Isododecanoyl-CoA; Isoheneicosanoyl-CoA; LPA(i-21:0/0:0); NAD; NADH; PA(i-21:0/i-12:0); Phosphate; TG(i-21:0/i-12:0/17:0); Water

Reactions:
1. NADH + Dihydroxyacetone phosphate + Hydrogen Ion => NAD + Glycerol 3-phosphate; enzyme: Glycerol-3-phosphate dehydrogenase [NAD(+)], cytoplasmic (GPD1)
2. Isoheneicosanoyl-CoA + Glycerol 3-phosphate => Coenzyme A + LPA(i-21:0/0:0); enzyme: Glycerol-3-phosphate acyltransferase 1, mitochondrial (GPAM)
3. Isododecanoyl-CoA + LPA(i-21:0/0:0) => Coenzyme A + PA(i-21:0/i-12:0); enzyme: 1-acyl-sn-glycerol-3-phosphate acyltransferase alpha (AGPAT1)
4. Water + PA(i-21:0/i-12:0) => DG(i-21:0/i-12:0/0:0) + Phosphate; enzyme: Phosphatidate phosphatase LPIN1 (LPIN1)
5. Heptadecanoyl-CoA + DG(i-21:0/i-12:0/0:0) => Coenzyme A + TG(i-21:0/i-12:0/17:0); enzyme: Diacylglycerol O-acyltransferase 1 (DGAT1)

Linked pathways:
Glycolysis via Dihydroxyacetone phosphate

References:
PMID 18238778, PMID 21873652, PMID 16214399, PMID 8944226, PMID 24549054, PMID 7772607, PMID 14702039, PMID 17974005